Propanoate metabolism in an organism or community that the file does not name
Subsystem of AAA024D14 (joshamilton/Hamilton_acI_2017), a genome-scale metabolic model of an organism or community that the file does not name. It holds 3 reactions and 1 gene.
The model file names no subsystems; reactions are grouped by the subsystem or pathway that their identifiers have in BiGG, VMH, KEGG or MetaCyc, so a group may be only a fragment of its pathway.

reaction | equation | compartment | EC | gene rule | PMID
rxn00675_c: Propinol adenylate:CoA ligase (AMP-forming) | Propionyladenylate => AMP + Propionyl-CoA | cytosol | 6.2.1.1, 6.2.1.17 | AAA024D14_CDS_1508 | -
rxn00669_c: Propanoate:CoA ligase (ADP-forming) | Propionate <=> Propionyl-CoA | cytosol | 6.2.1.13 | unknown gene and AAA024D14_CDS_1508 | -
rxn00986_c: Propanoate:CoA ligase (AMP-forming) | Propionyladenylate => ATP + Propionate | cytosol | 6.2.1.1, 6.2.1.17 | AAA024D14_CDS_1508 | -